Organism: Rattus norvegicus
Category: Metabolic

Summary:
A triglyceride (TG, triacylglycerol, TAG, or triacylglyceride) is an ester derived from glycerol and three fatty acids. Triglycerides are the main constituents of body fat in humans and other animals, as well as vegetable fat. They are also present in the blood to enable the bidirectional transference of adipose fat and blood glucose from the liver, and are a major component of human skin oils (Wikipedia). De novo biosynthesis of triglycerides is also known as the phosphatidic acid pathway, and it is mainly associated with the liver and adipose tissue. All membrane-localized enzymes are coloured dark green in the image. First, dihydroxyacetone phosphate (or glycerone phosphate) from glycolysis is used by the cytosolic enzyme glycerol-3-phosphate dehydrogenase [NAD(+)] to synthesize sn-glycerol 3-phosphate. Second, the mitochondrial outer membrane enzyme glycerol-3-phosphate acyltransferase esterifies an acyl-group to the sn-1 position of sn-glycerol 3-phosphate to form 1-acyl-sn-glycerol 3-phosphate (lysophosphatidic acid or LPA). The next three steps are localized to the endoplasmic reticulum membrane. The enzyme 1-acyl-sn-glycerol-3-phosphate acyltransferase converts LPA into phosphatidic acid (1,2-diacyl-sn-glycerol 3-phosphate) by esterifying an acyl-group to the sn-2 position of the glycerol backbone. Next, magnesium-dependent phosphatidate phosphatase catalyzes the conversion of phosphatidic acid into diacylglycerol. Last, the enzyme diacylglycerol O-acyltransferase synthesizes triacylglycerol from diacylglycerol and a fatty acyl-CoA.

Reactions and transport:
1. NADH + Dihydroxyacetone phosphate + Hydrogen Ion => NAD + Glycerol 3-phosphate; catalyst: Glycerol-3-phosphate dehydrogenase [NAD(+)], cytoplasmic (Gpd1l)
2. Pentadecanoyl-CoA + Glycerol 3-phosphate => Coenzyme A + LPA(15:0/0:0); catalyst: Glycerol-3-phosphate acyltransferase 2, mitochondrial (Gpat2)
3. Transport: LPA(15:0/0:0) [Mitochondrial Outer Membrane] => LPA(15:0/0:0) [Endoplasmic Reticulum Membrane]
4. LPA(15:0/0:0) + Erucoyl-CoA => Coenzyme A + PA(15:0/22:1(13Z)); catalyst: 1-acylglycerol-3-phosphate O-acyltransferase 1
5. PA(15:0/22:1(13Z)) + Water => DG(15:0/22:1(13Z)/0:0) + Phosphate; catalyst: Lipin 2
6. Nervonoyl-CoA + DG(15:0/22:1(13Z)/0:0) => Coenzyme A + TG(15:0/22:1(13Z)/24:1(15Z)); catalyst: Diacylglycerol O-acyltransferase (Dgat1)

Linked pathways:
Glycolysis via Dihydroxyacetone phosphate

Proteins:
Glycerol-3-phosphate dehydrogenase [NAD(+)] (Gpd1l, D3ZAP9); Glycerol-3-phosphate acyltransferase 2, mitochondrial (Gpat2, D3ZI76); 1-acylglycerol-3-phosphate O-acyltransferase 1; Lipin 2; Diacylglycerol O-acyltransferase 1 (Dgat1, Q9ERM3)

Metabolites:
Coenzyme A; DG(15:0/22:1(13Z)/0:0); Dihydroxyacetone phosphate; Erucoyl-CoA; Glycerol 3-phosphate; Hydrogen Ion; LPA(15:0/0:0); NAD; NADH; Nervonoyl-CoA; PA(15:0/22:1(13Z)); Pentadecanoyl-CoA; Phosphate; TG(15:0/22:1(13Z)/24:1(15Z)); Water

Pathway: De Novo Triacylglycerol Biosynthesis TG(15:0/22:1(13Z)/24:1(15Z)) (SMP0089105, PW090124)